One subsystem of Lactobacillus reuteri strain KLR2003 (Tjmoutinho/Lactobacillus), a genome-scale metabolic model of Limosilactobacillus reuteri: 9 reactions and 6 genes.
The model file names no subsystems; reactions are grouped by the subsystem or pathway that their identifiers have in BiGG, VMH, KEGG or MetaCyc, so a group may be only a fragment of its pathway.

1. L-Tyrosine:2-oxoglutarate aminotransferase, EC 2.6.1.1, 2.6.1.5, 2.6.1.57
   2-Oxoglutarate + L-Tyrosine <=> L-Glutamate + p-hydroxyphenylpyruvate  (cytosol)
   Genes: 1598_._297_._peg_._1159 or 1598_._297_._peg_._128 or 1598_._297_._peg_._1663 or 1598_._297_._peg_._430

2. O-Succinylbenzoate:CoA ligase (AMP-forming), EC 6.2.1.26
   ATP + CoA + Succinylbenzoate => PPi + AMP + H+ + Succinylbenzoyl-CoA  (cytosol)
   Genes: 1598_._297_._peg_._932

3. 4-(2-carboxyphenyl)-4-oxobutanoyl-CoA dehydratase (cyclizing), EC 4.1.3.36
   H+ + Succinylbenzoyl-CoA => H2O + 1,4-Dihydroxy-2-naphthoyl-CoA  (cytosol)
   Genes: 1598_._297_._peg_._931

4. rxn03397_c, EC 2.1.1.201
   S-Adenosyl-L-methionine + 2-Octaprenyl-6-methoxy-1,4-benzoquinone => S-Adenosyl-homocysteine + H+ + 2-Octaprenyl-3-methyl-6-methoxy-1,4-benzoquinone  (cytosol)

5. 2-Octaprenyl-3-methyl-6-methoxy-1,4-benzoquinone ,NADPH2:oxygen oxidoreductase, EC 1.14.13.-
   NADPH + O2 + H+ + 2-Octaprenyl-3-methyl-6-methoxy-1,4-benzoquinone => H2O + NADP + 2-Octaprenyl-3-methyl-5-hydroxy-6-methoxy-1,4-benzoquinone  (cytosol)

6. 3-demethylubiquinone-9 3-o-methyltransferase, EC 2.1.1.64
   S-Adenosyl-L-methionine + 2-Octaprenyl-3-methyl-5-hydroxy-6-methoxy-1,4-benzoquinone => S-Adenosyl-homocysteine + H+ + Ubiquinone-8  (cytosol)

7. S-adenosyl-L-methionine:3-(all-trans-octaprenyl)benzene-1,2-diol 2-O-methyltransferase, EC 2.1.1.222
   S-Adenosyl-L-methionine + 2-Octaprenyl-6-hydroxyphenol => S-Adenosyl-homocysteine + H+ + 2-Octaprenyl-6-methoxyphenol  (cytosol)

8. all-trans-octaprenyl-diphosphate:4-hydroxybenzoate 3-octaprenyltransferase, EC 2.5.1.-, 2.5.1.39
   4-Hydroxybenzoate + Farnesylfarnesylgeraniol => PPi + H+ + 3-Octaprenyl-4-hydroxybenzoate  (cytosol)

9. 3-octaprenyl-4-hydroxybenzoate carboxy-lyase, EC 4.1.1.-
   H+ + 3-Octaprenyl-4-hydroxybenzoate => CO2 + 2-Octaprenylphenol  (cytosol)

Genes: 1598_._297_._peg_._1159, 1598_._297_._peg_._128, 1598_._297_._peg_._1663, 1598_._297_._peg_._430, 1598_._297_._peg_._931, 1598_._297_._peg_._932

Subsystem: Ubiquinone and other terpenoid-quinone biosynthesis